Cardiolipin Biosynthesis CL(11:0/i-13:0/21:0/24:0) (SMP0187290)

Organism: Homo sapiens
Category: Metabolite Pathway / Metabolic

Reactions among these elements
1. Dihydroxyacetone phosphate + NADH => Glycerol 3-phosphate + NAD; enzyme: Glycerol-3-phosphate dehydrogenase [NAD(+)], cytoplasmic (GPD1)

Proteins
Glycerol-3-phosphate dehydrogenase [NAD(+)], cytoplasmic (GPD1, P21695); 1-Acyl-sn-glycerol-3-phosphate acyltransferase epsilon (AGPAT5, Q9NUQ2); Phosphatidate cytidylyltransferase 2 (CDS2, O95674); CDP-diacylglycerol--glycerol-3-phosphate 3-phosphatidyltransferase, mitochondrial (PGS1, Q32NB8); Phosphatidylglycerophosphatase and protein-tyrosine phosphatase 1 (PTPMT1, Q8WUK0); Glycerol-3-phosphate acyltransferase

Genes in the diagram
GPAM

Metabolites
Coenzyme A; Cytidine monophosphate; Cytidine triphosphate; Dihydroxyacetone phosphate; Glycerol 3-phosphate; Hydrogen Ion; Isotridecanoyl-CoA; NAD; NADH; PG(16:0/16:0); Phosphate; Pyrophosphate; Undecanoyl-CoA; Water

Summary
Cardiolipin (CL) is an important component of the inner mitochondrial membrane where it constitutes about 20% of the total lipid composition. It is essential for the optimal function of numerous enzymes that are involved in mitochondrial energy metabolism (Wikipedia). Cardiolipin biosynthesis occurs mainly in the mitochondria, but there also exists an alternative synthesis route for CDP-diacylglycerol that takes place in the endoplasmic reticulum. This second route may supplement this pathway. All membrane-localized enzymes are coloured dark green in the image. First, dihydroxyacetone phosphate (or glycerone phosphate) from glycolysis is used by the cytosolic enzyme glycerol-3-phosphate dehydrogenase [NAD(+)] to synthesize sn-glycerol 3-phosphate. Second, the mitochondrial outer membrane enzyme glycerol-3-phosphate acyltransferase esterifies an acyl-group to the sn-1 position of sn-glycerol 3-phosphate to form 1-acyl-sn-glycerol 3-phosphate (lysophosphatidic acid or LPA). Third, the enzyme 1-acyl-sn-glycerol-3-phosphate acyltransferase converts LPA into phosphatidic acid (PA or 1,2-diacyl-sn-glycerol 3-phosphate) by esterifying an acyl-group to the sn-2 position of the glycerol backbone. PA is then transferred to the inner mitochondrial membrane to continue cardiolipin synthesis. Fourth, magnesium-dependent phosphatidate cytidylyltransferase catalyzes the conversion of PA into CDP-diacylglycerol. Fifth, CDP-diacylglycerol--glycerol-3-phosphate 3-phosphatidyltransferase synthesizes phosphatidylglycerophosphate (PGP). Sixth, phosphatidylglycerophosphatase and protein-tyrosine phosphatase dephosphorylates PGP to form phosphatidylglycerol (PG). Last, cardiolipin synthase catalyzes the synthesis of cardiolipin by transferring a phosphatidyl group from a second CDP-diacylglycerol to PG. It requires a divalent metal cation cofactor.

References
PMID 16678169, PMID 21173190, PMID 22409430, PMID 16460752, PMID 24549054, PMID 7772607, PMID 14702039, PMID 17974005